One subsystem of allOutput (diCenzo-GC/S_meliloti_pSymA_swapping), a genome-scale metabolic model of an organism or community that the file does not name: 3 reactions and 4 genes.
The model file names no subsystems; reactions are grouped by the subsystem or pathway that their identifiers have in BiGG, VMH, KEGG or MetaCyc, so a group may be only a fragment of its pathway.

reaction | equation | compartment | EC | gene rule | PMID
Maltose alpha-D-glucosylmutase | Maltose <=> TRHL | cytosol | 5.4.99.16 | Annotated_BL225C.CDS.13274 | -
CTP:D-glucose-1-phosphate cytidylyltransferase | Glucose-1-phosphate + CTP <=> PPi + CDP-glucose | cytosol | 2.7.7.33 | Annotated_BL225C.CDS.12741 or Annotated_BL225C.CDS.13688 | -
ATP:alpha-D-glucose-1-phosphate adenyltransferase | ATP + Glucose-1-phosphate <=> PPi + ADPglucose | cytosol | 2.7.7.27 | Annotated_BL225C.CDS.9807 and unknown gene | -

Subsystem: Starch and sucrose metabolism